4,4'-diapolycopenedioate biosynthesis in Eggerthella lenta DSM 2243
Subsystem of Generated by homology with MetaCyc database (JunGeng/Microbiota-D3), a genome-scale metabolic model of Eggerthella lenta DSM 2243. It holds 3 reactions and 1 gene.

1. dehydrosqualene desaturase;4,4'-diapophytoene desaturase (RXN-9303)
   15-cis-4,4'-diapophytoene + FAD + H+ => all-trans-4,4'-diapophytofluene + FADH2  (system)
   Genes: WP_015761045.1
   Evidence: PMID 11566453, 8002598
   Rhea 31398; KEGG R09719

2. 4,4'-diapophytofluene desaturase (RXN-9304)
   all-trans-4,4'-diapophytofluene + FAD + H+ => all-trans-4,4'-diapo-zeta-carotene + FADH2  (system)
   Genes: WP_015761045.1
   Rhea 31402; KEGG R09744

3. 4,4'-diapo-zeta-carotene desaturase (RXN-9305)
   all-trans-4,4'-diapo-zeta-carotene + FAD + H+ => all-trans-4,4'-diaponeurosporene + FADH2  (system)
   Genes: WP_015761045.1
   Rhea 31406; KEGG R09745